# Cardiolipin Biosynthesis CL(14:0/i-14:0/i-17:0/19:0) (SMP0203228)

Organism: Homo sapiens
Category: Metabolic

## Summary
Cardiolipin (CL) is an important component of the inner mitochondrial membrane where it constitutes about 20% of the total lipid composition. It is essential for the optimal function of numerous enzymes that are involved in mitochondrial energy metabolism (Wikipedia). Cardiolipin biosynthesis occurs mainly in the mitochondria, but there also exists an alternative synthesis route for CDP-diacylglycerol that takes place in the endoplasmic reticulum. This second route may supplement this pathway. All membrane-localized enzymes are coloured dark green in the image. First, dihydroxyacetone phosphate (or glycerone phosphate) from glycolysis is used by the cytosolic enzyme glycerol-3-phosphate dehydrogenase [NAD(+)] to synthesize sn-glycerol 3-phosphate. Second, the mitochondrial outer membrane enzyme glycerol-3-phosphate acyltransferase esterifies an acyl-group to the sn-1 position of sn-glycerol 3-phosphate to form 1-acyl-sn-glycerol 3-phosphate (lysophosphatidic acid or LPA). Third, the enzyme 1-acyl-sn-glycerol-3-phosphate acyltransferase converts LPA into phosphatidic acid (PA or 1,2-diacyl-sn-glycerol 3-phosphate) by esterifying an acyl-group to the sn-2 position of the glycerol backbone. PA is then transferred to the inner mitochondrial membrane to continue cardiolipin synthesis. Fourth, magnesium-dependent phosphatidate cytidylyltransferase catalyzes the conversion of PA into CDP-diacylglycerol. Fifth, CDP-diacylglycerol--glycerol-3-phosphate 3-phosphatidyltransferase synthesizes phosphatidylglycerophosphate (PGP). Sixth, phosphatidylglycerophosphatase and protein-tyrosine phosphatase dephosphorylates PGP to form phosphatidylglycerol (PG). Last, cardiolipin synthase catalyzes the synthesis of cardiolipin by transferring a phosphatidyl group from a second CDP-diacylglycerol to PG. It requires a divalent metal cation cofactor.

## References
PMID 16678169, PMID 21173190, PMID 22409430, PMID 16460752, PMID 24549054, PMID 7772607, PMID 14702039, PMID 17974005